One subsystem of BTH_with_gprs.xml~ (wbryant/incognito), a genome-scale metabolic model of Bacteroides thetaiotaomicron VPI-5482: 19 reactions and 34 genes.
The model file names no subsystems; reactions are grouped by the subsystem or pathway that their identifiers have in BiGG, VMH, KEGG or MetaCyc, so a group may be only a fragment of its pathway.

1. enolase, EC 4.2.1.11
   D-Glycerate 2-phosphate <=> H2O + Phosphoenolpyruvate  (cytoplasm)
   Genes: BT_4572

2. pyruvate kinase, EC 2.7.1.40
   proton + ADP + Phosphoenolpyruvate => pyruvate + ATP(4-)  (cytoplasm)
   Genes: BT_2841

3. hexokinase (D-glucose:ATP), EC 2.7.1.1, 2.7.1.2
   ATP(4-) + D-Glucose => proton + ADP + D-Glucose 6-phosphate  (cytoplasm)
   Genes: BT_2430 or BT_2493 or BT_4654

4. glucose-6-phosphate isomerase, EC 5.3.1.9
   D-Glucose 6-phosphate <=> D-Fructose 6-phosphate  (cytoplasm)
   Genes: BT_2124

5. beta-D-Glucose 6-phosphate ketol-isomerase, EC 5.3.1.9
   beta-D-glucose 6-phosphate <=> D-Fructose 6-phosphate  (cytoplasm)
   Genes: BT_2124

6. phosphofructokinase, EC 2.7.1.11
   ATP(4-) + D-Fructose 6-phosphate => proton + ADP + D-Fructose 1,6-bisphosphate  (cytoplasm)
   Genes: BT_1102 or BT_2062 or BT_3356

7. fructose-bisphosphate aldolase, EC 4.1.2.13
   D-Fructose 1,6-bisphosphate <=> Dihydroxyacetone phosphate + Glyceraldehyde 3-phosphate  (cytoplasm)
   Genes: BT_1106 or BT_1659 or BT_1691

8. triose-phosphate isomerase, EC 5.3.1.1
   Dihydroxyacetone phosphate <=> Glyceraldehyde 3-phosphate  (cytoplasm)
   Genes: BT_3929

9. glyceraldehyde-3-phosphate dehydrogenase, EC 1.2.1.12, 1.2.1.59
   hydrogenphosphate + Nicotinamide adenine dinucleotide + Glyceraldehyde 3-phosphate <=> proton + Nicotinamide adenine dinucleotide - reduced + 3-Phospho-D-glyceroyl phosphate  (cytoplasm)
   Genes: BT_4263

10. phosphoglycerate kinase, EC 2.7.2.3
   ATP(4-) + 3-Phospho-D-glycerate <=> ADP + 3-Phospho-D-glyceroyl phosphate  (cytoplasm)
   Genes: BT_1672

11. fructose-bisphosphatase, EC 3.1.3.11
   H2O + D-Fructose 1,6-bisphosphate => hydrogenphosphate + D-Fructose 6-phosphate  (cytoplasm)
   Genes: BT_1228

12. Pyrophosphate--fructose 6-phosphate 1-phosphotransferase, beta subunit (EC 2.7.1.90)
   Diphosphate + D-Fructose 6-phosphate => proton + hydrogenphosphate + D-Fructose 1,6-bisphosphate  (cytoplasm)
   Genes: BT_0307

13. ATPD-glucose 6-phosphotransferase
   ATP(4-) + beta D-glucose => proton + ADP + beta-D-glucose 6-phosphate  (cytoplasm)
   Genes: BT_2430 or BT_2493 or BT_4654

14. phosphoglucomutase
   beta D-Glucose 1-phosphate <=> beta-D-glucose 6-phosphate  (cytoplasm)
   Genes: BT_2127

15. L-lactate dehydrogenase, EC 1.1.1.27
   Nicotinamide adenine dinucleotide + L-Lactate <=> proton + pyruvate + Nicotinamide adenine dinucleotide - reduced  (cytoplasm)
   Genes: BT_4455 and BT_4456 and BT_4457

16. aldose 1-epimerase (glucose), reversible
   beta D-glucose <=> D-Glucose  (cytoplasm)
   Genes: BT_0372 or BT_0356 or BT_2849 or BT_3529 or BT_3532

17. glycine-cleavage complex, EC 1.8.1.4
   Nicotinamide adenine dinucleotide + Dihydrolipolprotein => proton + Nicotinamide adenine dinucleotide - reduced + Lipoylprotein  (cytoplasm)
   Genes: BT_2519 or BT_3186 or (BT_1147 and BT_2519)

18. glycogen phosphorylase
   hydrogenphosphate + Glycogen => D-Glucose 1-phosphate  (cytoplasm)
   Genes: BT_1100 or BT_1293

19. phosphoglycerate mutase, EC 5.4.2.1, 5.4.2.11, 5.4.2.12
   D-Glycerate 2-phosphate <=> 3-Phospho-D-glycerate  (cytoplasm)
   Genes: BT_1105 or BT_1660 or BT_3419

Genes: BT_4572, BT_1106, BT_1659, BT_1691, BT_1228, BT_2124, BT_0372, BT_0356, BT_2849, BT_3529, BT_3532, BT_4263, BT_2519, BT_3186, BT_1147, BT_1100, BT_1293, BT_2430, BT_2493, BT_4654, BT_4455, BT_4456, BT_4457, BT_1102, BT_2062, BT_3356, BT_0307, BT_1672, BT_1105, BT_1660, BT_3419, BT_2127, BT_2841, BT_3929

Subsystem: Glycolysis / Gluconeogenesis